# Cardiolipin Biosynthesis CL(10:0(3-OH)/17:0cycw7/10:0(3-OH)/17:0cycw7) (SMP0670963)

Organism: Escherichia coli (strain MS 21-1)
Category: Metabolite Pathway / Metabolic
Propagated by homology from SMP0641358

## Summary
Phospholipids are membrane components in E. coli. The major phospholipids of E. coli are phosphatidylethanolamine, phosphatidylglycerol, and cardiolipin. All phospholipids contain sn-glycerol-3-phosphate esterified with fatty acids at the sn-1 and sn-2 positions. The reaction starts from a glycerone phosphate (dihydroxyacetone phosphate) produced in glycolysis. The glycerone phosphate is transformed into an sn-glycerol 3-phosphate (glycerol 3 phosphate) by NADPH-driven glycerol-3-phosphate dehydrogenase. sn-Glycerol 3-phosphate is transformed to a 1-acyl-sn-glycerol 3-phosphate (lysophosphatidic acid). This can be achieved by an sn-glycerol-3-phosphate acyltransferase that interacts either with a long-chain acyl-CoA or with an acyl-[acp]. The 1-acyl-sn-glycerol 3-phosphate is transformed into a 1,2-diacyl-sn-glycerol 3-phosphate (phosphatidic acid) through a 1-acylglycerol-3-phosphate O-acyltransferase. This compound is then converted into a CPD-diacylglycerol through a CTP phosphatidate cytididyltransferase. CPD-diacylglycerol can be transformed either into an L-1-phosphatidylserine or an L-1-phosphatidylglycerol-phosphate through a phosphatidylserine synthase or a phosphatidylglycerophosphate synthase, respectively. The L-1-phosphatidylserine transforms into L-1-phosphatidylethanolamine through a phosphatidylserine decarboxylase. On the other hand, L-1-phosphatidylglycerol-phosphate gets transformed into an L-1-phosphatidyl-glycerol through a phosphatidylglycerophosphatase. These 2 products combine to produce a cardiolipin and an ethanolamine. The L-1 phosphatidyl-glycerol can also interact with cardiolipin synthase resulting in a glycerol and a cardiolipin.